Alternate Carbon and Nitrogen source, Amines and Polyamines Metabolism in an organism or community that the file does not name
Subsystem of P2_G9 (Mvgnu/glyclact), a genome-scale metabolic model of an organism or community that the file does not name. It holds 13 reactions and 5 genes.
The model file names no subsystems; reactions are grouped by the subsystem or pathway that their identifiers have in BiGG, VMH, KEGG or MetaCyc, so a group may be only a fragment of its pathway.

- Betaine aldehyde + H2O + NADP+ -> Glycine betaine + 2 H+ + NADPH in the cytosol. Betaine-aldehyde dehydrogenase (EC 1.2.1.8), encoded by KEHDBFFF_00275.
- Glycine betaine + H2O + O2 -> N,N-Dimethylglycine + Formaldehyde + Hydrogen peroxide in the cytosol. Glycine betaine demethylase, no gene assigned.
- N,N-Dimethylglycine + H2O + NAD+ <-> Formaldehyde + H+ + NADH + Sarcosine in the cytosol. Dimethylglycine dehydrogenase, encoded by KEHDBFFF_00603.
- Choline sulfate + H2O -> Choline + H+ + Sulfate in the cytosol. CHOLINE-SULFATASE-RXN (EC 3.1.6.6), no gene assigned.
- L-Carnitine + NAD+ -> 3 dehydrocarnitine + H+ + NADH in the cytosol. Carnitine 3 dehydrogenase, no gene assigned.
- 3 dehydrocarnitine + Succinyl-CoA -> 3 dehydrocarnitine coenzyme A + Succinate in the cytosol. 3 oxoacid CoA transferase  Succinyl CoA dehydrocarnitine, no gene assigned.
- CoA + 3 dehydrocarnitine coenzyme A <-> Acetyl-CoA + Glycine betaine coenzyme A in the cytosol. Glycine betaine CoA C acetyltransferase, no gene assigned.
- Glycine betaine coenzyme A + H2O -> CoA + Glycine betaine + H+ in the cytosol. Glycine betaine CoA thioesterase, no gene assigned.
- Gamma-glutamyl-gamma-butyraldehyde + H2O + NAD+ <-> Gamma-glutamyl-gamma aminobutyric acid + 2 H+ + NADH in the cytosol. Gamma glutamyl gamma aminobutyric acid dehydrogenase, encoded by KEHDBFFF_03387.
- Gamma glutamyl gamma delta Aminovalerate acid + H2O -> 5-Aminopentanoate + L-Glutamate in the cytosol. Gamma glutamyl delta amino valeric acid hydrolase, encoded by KEHDBFFF_03309.
- 1,5-Diaminopentane + ATP + L-Glutamate -> ADP + Gamma glutamyl cadaverine synthase + H+ + Phosphate in the cytosol. Gamma glutamyl cadaverine synthase, no gene assigned.
- Gamma glutamyl cadaverine synthase + H2O + O2 -> Gamma glutamyl delta Aminopentanal + Hydrogen peroxide + Ammonium in the cytosol. Gamma glutamyl cadaverine oxidase, encoded by KEHDBFFF_03385.
- Gamma glutamyl delta Aminopentanal + H2O + NAD+ <-> Gamma glutamyl gamma delta Aminovalerate acid + 2 H+ + NADH in the cytosol. Gamma glutamyl delta aminovalerate dehydrogenase, encoded by KEHDBFFF_03387.

Genes: KEHDBFFF_00275, KEHDBFFF_00603, KEHDBFFF_03309, KEHDBFFF_03387, KEHDBFFF_03385